2702.107 (emmamglass/bacterialvaginosis_interactions): Arginine and proline metabolism
Organism: Gardnerella vaginalis
15 reactions and 12 genes.
The model file names no subsystems; reactions are grouped by the subsystem or pathway that their identifiers have in BiGG, VMH, KEGG or MetaCyc, so a group may be only a fragment of its pathway.
Identifiers like nsh:GXM_10276 are KEGG genes, often of other species, which seem to stand in for this genome's matching genes.

- Ornithine + H+ -> CO2 + Putrescine in the cytosol. Ornithine Decarboxylase (EC 4.1.1.17), encoded by nsh:GXM_10276.
- Acetyl-CoA + Putrescine -> N-Acetylputrescine + CoA + H+ in the cytosol. Acetyl-Coa:Putrescine N-Acetyltransferase (EC 2.3.1.57), encoded by frf:LO80_03075.
- Ornithine -> L-Proline + NH3 in the cytosol. L-Ornithine Ammonia-Lyase (Cyclizing; L-Proline-Forming) (EC 4.3.1.12), encoded by car:cauri_1343.
- L-Proline -> D-Proline in the cytosol. Proline Racemase (EC 5.1.1.4), encoded by hdi:HDIA_0807.
- NADP + L-Proline <-> 1-Pyrroline-5-carboxylate + NADPH + 2 H+ in the cytosol. 1-pyrroline-5-carboxylate reductase (EC 1.5.1.2), encoded by gvg:HMPREF0421_20704.
- NAD + L-Proline <-> NADH + 2 H+ + 1-Pyrroline-5-carboxylate in the cytosol. 1-pyrroline-5-carboxylate reductase (EC 1.5.1.2), encoded by gvg:HMPREF0421_20704.
- (2S,4R)-2-amino-4-hydroxypentanedioate + 2-Oxoglutarate <-> (2R)-2-hydroxy-4-oxopentanedioate + L-Glutamate in the cytosol. L-erythro-4-Hydroxyglutamate:2-oxoglutarate aminotransferase (EC 2.6.1.1, 2.6.1.23), encoded by gvh:HMPREF9231_1230.
- ATP + L-Glutamate <-> ADP + L-Glutamyl 5-phosphate in the cytosol. ATP-L-glutamate 5-phosphotransferase (EC 2.7.2.11), encoded by gvg:HMPREF0421_20324.
- L-Glutamyl 5-phosphate + NADPH + H+ -> L-Glutamate5-semialdehyde + NADP + Phosphate in the cytosol. Glutamate-5-Semialdehyde Dehydrogenase, Glyoxysome (EC 1.2.1.41), encoded by gvh:HMPREF9231_0705.
- 2-Oxoglutarate + Ornithine <-> L-Glutamate + L-Glutamate5-semialdehyde in the cytosol. L-Ornithine:2-oxo-acid aminotransferase (EC 2.6.1.13), no gene assigned.
- Ornithine + Carbamoylphosphate -> Citrulline + Phosphate + H+ in the cytosol. Carbamoyl-phosphate:L-ornithine carbamoyltransferase (EC 2.1.3.3), encoded by stq:Spith_0607.
- 4-Guanidinobutanamide + H2O -> 4-Guanidinobutanoate + NH3 in the cytosol. 4-Guanidinobutanamide amidohydrolase (EC 3.5.1.4), encoded by lagg:B0E33_10030 or vei:Veis_0353.
- trans-4-Hydroxy-L-proline + NAD <-> 3-Hydroxy-L-1-pyrroline-5-carboxylate + NADH + 2 H+ in the cytosol. HPROa (EC 1.5.1.2), encoded by gvg:HMPREF0421_20704.
- NADP + trans-4-Hydroxy-L-proline <-> NADPH + 2 H+ + 3-Hydroxy-L-1-pyrroline-5-carboxylate in the cytosol. L-hydroxyproline dehydrogenase (NADP) (EC 1.5.1.2), encoded by gvg:HMPREF0421_20704.
- gamma-L-Glutamylputrescine + H2O + O2 -> gamma-glutamyl-gamma-butyraldehyde + H2O2 + NH3 in the cytosol. rxn05124 (EC 1.4.3.-, 1.4.3.M3), encoded by bac:BamMC406_5161.